One subsystem of 78344.0 (lanl/friendlyNets), a genome-scale metabolic model of Bifidobacterium pullorum subsp. gallinarum: 36 reactions and 27 genes.
The model file names no subsystems; reactions are grouped by the subsystem or pathway that their identifiers have in BiGG, VMH, KEGG or MetaCyc, so a group may be only a fragment of its pathway.

- ATP + CMP + H+ <-> ADP + CDP in the cytosol. ATP:CMP phosphotransferase (EC 2.7.4.14, 2.7.4.25), encoded by WP_129237358.1.
- CDP + trdrd -> H2O + dCDP + trdox in the cytosol. 2'-Deoxycytidine diphosphate:oxidized-thioredoxin 2'-oxidoreductase (EC 1.17.4.1), encoded by WP_129236601.1 and WP_033510262.1 and WP_129236602.1.
- dCMP + ATP + H+ <-> dCDP + ADP in the cytosol. ATP:dCMP phosphotransferase (EC 2.7.4.14, 2.7.4.25), encoded by WP_129237358.1.
- ATP + dCDP -> ADP + dCTP in the cytosol. ATP:dCDP phosphotransferase (EC 2.7.4.6), no gene assigned.
- 2 H2O + dCTP -> dUMP + PPi + NH3 + H+ in the cytosol. dCTP aminohydrolase (dUMP-forming) (EC 3.5.4.30), encoded by WP_033508990.1.
- ATP + H+ + dUMP <-> dUDP + ADP in the cytosol. ATP:dUMP phosphotransferase (EC 2.7.4.4, 2.7.4.9), encoded by WP_129238140.1.
- H2O + dUMP -> Deoxyuridine + Phosphate in the cytosol. 2'-Deoxyuridine 5'-monophosphate phosphohydrolase (EC 3.1.3.5), encoded by WP_205730418.1 or WP_033509264.1.
- 5-10-Methylenetetrahydrofolate + dUMP -> dTMP + Dihydrofolate in the cytosol. 5,10-Methylenetetrahydrofolate:dUMP C-methyltransferase (EC 2.1.1.45), encoded by WP_204386453.1.
- dTMP + H2O -> Thymidine + Phosphate in the cytosol. Thymidylate 5'-phosphohydrolase (EC 3.1.3.35, 3.1.3.5), encoded by WP_205730418.1 or WP_033509264.1.
- ATP + H+ + dTMP <-> ADP + dTDP in the cytosol. ATP:dTMP phosphotransferase (EC 2.7.4.12, 2.7.4.13, 2.7.4.9), encoded by WP_129238140.1.
- ATP + dTDP -> ADP + TTP in the cytosol. ATP:dTDP phosphotransferase (EC 2.7.4.6), no gene assigned.
- NADPH + H+ + trdox <-> NADP + trdrd in the cytosol. NADPH:oxidized-thioredoxin oxidoreductase (EC 1.6.4.5, 1.8.1.9), encoded by WP_033507665.1.
- trdrd + CTP -> dCTP + trdox + H2O in the cytosol. 2'-Deoxyuridine 5'-triphosphate:oxydized-thioredoxin 2'-oxidoreductase (EC 1.17.4.2), encoded by WP_129236940.1.
- UTP + trdrd -> dUTP + H2O + trdox in the cytosol. 2'-Deoxyuridine 5'-triphosphate:oxydized-thioredoxin 2'-oxidoreductase (EC 1.17.4.2), encoded by WP_129236940.1.
- H2O + dUTP -> PPi + 2 H+ + dUMP in the cytosol. dUTP nucleotidohydrolase (EC 3.6.1.19, 3.6.1.23), encoded by WP_129237146.1.
- UDP + trdrd -> H2O + dUDP + trdox in the cytosol. 2'-Deoxyuridine 5'-diphosphate:oxidized-thioredoxin 2'-oxidoreductase (EC 1.17.4.1), encoded by WP_129236601.1 and WP_033510262.1 and WP_129236602.1.
- ATP + CDP -> ADP + CTP in the cytosol. ATP:CDP phosphotransferase (EC 2.7.4.6), no gene assigned.
- H2O + CTP -> PPi + CMP + 2 H+ in the cytosol. CTP diphosphohydrolase (diphosphate-forming) (EC 3.6.1.-, 3.6.1.65, 3.6.1.8), encoded by WP_129236924.1.
- H2O + dCMP -> Deoxycytidine + Phosphate in the cytosol. 2'-Deoxycytidine 5'-monophosphate phosphohydrolase (EC 3.1.3.-, 3.1.3.5), encoded by WP_205730418.1 or WP_033509264.1.
- H2O + S-Dihydroorotate <-> N-Carbamoyl-L-aspartate + H+ in the cytosol. (S)-Dihydroorotate amidohydrolase (EC 3.5.2.3), encoded by WP_129237316.1.
- H2O + CMP -> Cytidine + Phosphate in the cytosol. Cytidine-5'-monophosphate phosphohydrolase (EC 3.1.3.5, 3.1.3.91), encoded by WP_205730418.1 or WP_033509264.1.
- H2O + Cytidine <-> D-Ribose + Cytosine in the cytosol. Cytidine ribohydrolase (EC 3.2.2.3, 3.2.2.8), encoded by WP_129236949.1.
- H2O + Uridine <-> Uracil + D-Ribose in the cytosol. Uridine ribohydrolase (EC 3.2.2.3, 3.2.2.8), encoded by WP_129236949.1.
- Uracil + PRPP -> PPi + H+ + UMP in the cytosol. UMP:diphosphate phospho-alpha-D-ribosyltransferase (EC 2.4.2.9), encoded by WP_129236752.1.
- H2O + UMP -> Uridine + Phosphate in the cytosol. Uridine 5'-monophosphate phosphohydrolase (EC 3.1.3.5), encoded by WP_205730418.1 or WP_033509264.1.
- ATP + H+ + UMP <-> ADP + UDP in the cytosol. ATP:UMP phosphotransferase (EC 2.7.4.14, 2.7.4.22, 2.7.4.4), encoded by WP_129237388.1.
- ribose-5-phosphate + Cytosine -> H2O + CMP in the cytosol. Cytidine-5'-monophosphate phosphoribohydrolase (EC 3.2.2.10), no gene assigned.
- H2O + 2 ATP + L-Glutamine + H2CO3 -> 2 ADP + Phosphate + L-Glutamate + 2 H+ + Carbamoylphosphate in the cytosol. hydrogen-carbonate:L-glutamine amido-ligase (ADP-forming, carbamate-phosphorylating) (EC 6.3.5.5), encoded by WP_129237803.1 and WP_129237804.1.
- L-Aspartate + Carbamoylphosphate -> Phosphate + H+ + N-Carbamoyl-L-aspartate in the cytosol. Carbamoyl-phosphate:L-aspartate carbamoyltransferase (EC 2.1.3.2), encoded by WP_129237315.1 or WP_129237314.1.
- NAD + S-Dihydroorotate <-> NADH + H+ + Orotate in the cytosol. (S)-dihydroorotate:NAD+ oxidoreductase (EC 1.3.1.14, 1.3.3.2), encoded by WP_129237318.1 or WP_129238322.1.
- PRPP + Orotate -> PPi + H+ + Orotidylic acid in the cytosol. Orotidine-5'-phosphate:diphosphate phospho-alpha-D-ribosyl-transferase (EC 2.4.2.10), encoded by WP_129237319.1.
- Orotidylic acid + H+ -> UMP + CO2 in the cytosol. orotidine-5'-phosphate carboxy-lyase (UMP-forming) (EC 4.1.1.23), encoded by WP_129238365.1 or WP_129237317.1.
- ATP + UDP -> ADP + UTP in the cytosol. ATP:UDP phosphotransferase (EC 2.7.4.6), no gene assigned.
- H2O + UTP -> PPi + 2 H+ + UMP in the cytosol. Uridine triphosphate pyrophosphohydrolase (EC 3.6.1.19, 3.6.1.8), encoded by WP_129236924.1.
- H2O + ATP + L-Glutamine + UTP -> ADP + Phosphate + L-Glutamate + CTP + 2 H+ in the cytosol. UTP:L-glutamine amido-ligase (ADP-forming) (EC 6.3.4.2), encoded by WP_129237238.1.
- ATP + NH3 + UTP -> ADP + Phosphate + CTP + 2 H+ in the cytosol. UTP:ammonia ligase(ADP-forming) (EC 6.3.4.2), encoded by WP_129237238.1.

Genes: WP_129237358.1, WP_205730418.1, WP_033509264.1, WP_129236940.1, WP_129238365.1, WP_129237317.1, WP_129237319.1, WP_129237316.1, WP_129236924.1, WP_129236752.1, WP_129236949.1, WP_129237238.1, WP_129237315.1, WP_129237314.1, WP_129237803.1, WP_129237804.1, WP_033508990.1, WP_129237318.1, WP_129238322.1, WP_129238140.1, WP_129236601.1, WP_033510262.1, WP_129236602.1, WP_129237388.1, WP_129237146.1, WP_033507665.1, WP_204386453.1

Subsystem: Pyrimidine metabolism